One subsystem of Path2Models BMID000000140433, a genome-scale metabolic model of Brachyspira pilosicoli (strain ATCC BAA-1826 / 95/1000): 2 reactions and 3 genes.
The model assigns no subsystems; reactions are grouped by the KEGG pathway of their KEGG reaction, so a group may be only a fragment of its pathway. Arrows are two-way because the pipeline did not curate directions.

1. 1-hydroxymethylnaphthalene:NAD+ oxidoreductase, EC 1.1.1.1
   H(+) + NADH(2-) + 1-naphthaldehyde ⇌ (1-naphthyl)methanol + NAD(+)  (intracellular)
   Genes: BP951000_RS03850 or BP951000_RS05215 or adhE

2. (2-naphthyl)methanol:NAD+ oxidoreductase, EC 1.1.1.1, 1.1.1.90
   H(+) + NADH(2-) + 2-naphthaldehyde ⇌ (2-naphthyl)methanol + NAD(+)  (intracellular)
   Genes: BP951000_RS03850 or BP951000_RS05215 or adhE

Genes: BP951000_RS03850, BP951000_RS05215, adhE

Subsystem: Naphthalene degradation